# Cardiolipin Biosynthesis CL(8:0/13:0/15:0/23:0) (SMP0227582)

Organism: Homo sapiens
Category: Metabolite Pathway / Metabolic

## Description
Cardiolipin (CL) is an important component of the inner mitochondrial membrane where it constitutes about 20% of the total lipid composition. It is essential for the optimal function of numerous enzymes that are involved in mitochondrial energy metabolism (Wikipedia). Cardiolipin biosynthesis occurs mainly in the mitochondria, but there also exists an alternative synthesis route for CDP-diacylglycerol that takes place in the endoplasmic reticulum. This second route may supplement this pathway. All membrane-localized enzymes are coloured dark green in the image. First, dihydroxyacetone phosphate (or glycerone phosphate) from glycolysis is used by the cytosolic enzyme glycerol-3-phosphate dehydrogenase [NAD(+)] to synthesize sn-glycerol 3-phosphate. Second, the mitochondrial outer membrane enzyme glycerol-3-phosphate acyltransferase esterifies an acyl-group to the sn-1 position of sn-glycerol 3-phosphate to form 1-acyl-sn-glycerol 3-phosphate (lysophosphatidic acid or LPA). Third, the enzyme 1-acyl-sn-glycerol-3-phosphate acyltransferase converts LPA into phosphatidic acid (PA or 1,2-diacyl-sn-glycerol 3-phosphate) by esterifying an acyl-group to the sn-2 position of the glycerol backbone. PA is then transferred to the inner mitochondrial membrane to continue cardiolipin synthesis. Fourth, magnesium-dependent phosphatidate cytidylyltransferase catalyzes the conversion of PA into CDP-diacylglycerol. Fifth, CDP-diacylglycerol--glycerol-3-phosphate 3-phosphatidyltransferase synthesizes phosphatidylglycerophosphate (PGP). Sixth, phosphatidylglycerophosphatase and protein-tyrosine phosphatase dephosphorylates PGP to form phosphatidylglycerol (PG). Last, cardiolipin synthase catalyzes the synthesis of cardiolipin by transferring a phosphatidyl group from a second CDP-diacylglycerol to PG. It requires a divalent metal cation cofactor.

## Proteins
Glycerol-3-phosphate dehydrogenase [NAD(+)], cytoplasmic (GPD1, P21695); 1-Acyl-sn-glycerol-3-phosphate acyltransferase epsilon (AGPAT5, Q9NUQ2); Phosphatidate cytidylyltransferase 2 (CDS2, O95674); CDP-diacylglycerol--glycerol-3-phosphate 3-phosphatidyltransferase, mitochondrial (PGS1, Q32NB8); Phosphatidylglycerophosphatase and protein-tyrosine phosphatase 1 (PTPMT1, Q8WUK0); Cardiolipin synthase (CRLS1, Q9UJA2); Glycerol-3-phosphate acyltransferase

## Genes in the diagram
GPAM

## Metabolites
Coenzyme A; Cytidine monophosphate; Cytidine triphosphate; Dihydroxyacetone phosphate; Glycerol 3-phosphate; Hydrogen Ion; LysoPA(8:0/0:0); NAD; NADH; Octanoyl-CoA; PA(8:0/13:0); PG(16:0/16:0); Phosphate; Pyrophosphate; Tridecanoyl-CoA; Water

## Reactions among these elements
1. Dihydroxyacetone phosphate + NADH => Glycerol 3-phosphate + NAD; enzyme: Glycerol-3-phosphate dehydrogenase [NAD(+)], cytoplasmic (GPD1)
2. Octanoyl-CoA + Glycerol 3-phosphate => Coenzyme A + LysoPA(8:0/0:0); enzyme: Glycerol-3-phosphate acyltransferase (GPAM)
3. LysoPA(8:0/0:0) + Tridecanoyl-CoA => Coenzyme A + PA(8:0/13:0); enzyme: 1-Acyl-sn-glycerol-3-phosphate acyltransferase epsilon

## References
PMID 16678169, PMID 21173190, PMID 22409430, PMID 16460752, PMID 24549054, PMID 7772607, PMID 14702039, PMID 17974005